Peptidoglycan biosynthesis in Colwellia psychrerythraea 34H
Subsystem of KBase model GCF_000012325.1, a genome-scale metabolic model of Colwellia psychrerythraea 34H. It holds 7 reactions and 4 genes.
The model file names no subsystems; reactions are grouped by the subsystem or pathway that their identifiers have in BiGG, VMH, KEGG or MetaCyc, so a group may be only a fragment of its pathway.

reaction | equation | compartment | EC | gene rule | PMID
Undecaprenyl-diphosphate phosphohydrolase | H2O + Bactoprenyl diphosphate => Phosphate + 2 H+ + Undecaprenylphosphate | cytosol | 3.6.1.27 | CPS_RS19430 | -
UDPMurAc(oyl-L-Ala-D-gamma-Glu-L-Lys-D-Ala-D-Ala):undecaprenyl-phosphate phospho-N-acetylmuramoyl-pentapeptide-transferase | Undecaprenylphosphate + UDPMurAc(oyl-L-Ala-D-gamma-Glu-L-Lys-D-Ala-D-Ala) <=> UMP + MurAc(oyl-L-Ala-D-gamma-Glu-L-Lys-D-Ala-D-Ala)-diphospho- undecaprenol | cytosol | 2.7.8.13 | CPS_RS20030 | -
UDP-N-acetylmuramoyl-L-alanyl-gamma-D-glutamyl-meso-2,6-diaminopimeloyl-D-alanyl-D-alanine:undecaprenyl-phosphate phospho-N-acetylmuramoyl-pentapeptide-transferase | Undecaprenylphosphate + UDP-N-acetylmuramoyl-L-alanyl-D-glutamyl-6-carboxy-L-lysyl-D-alanyl- D-alanine <=> UMP + Undecaprenyl-diphospho-N-acetylmuramoyl-L-alanyl-D-glutamyl-meso-2-6-diaminopimeloyl-D-alanyl-D-alanine | cytosol | 2.7.8.13 | CPS_RS20030 | -
UDP-N-acetyl-D-glucosamine:undecaprenyl-diphospho-N-acetylmuramoyl-L-alanyl-gamma-D-glutamyl-meso-2,6-diaminopimeloyl-D-alanyl-D-alanine 4-beta-N-acetylglucosaminlytransferase | UDP-N-acetylglucosamine + Undecaprenyl-diphospho-N-acetylmuramoyl-L-alanyl-D-glutamyl-meso-2-6-diaminopimeloyl-D-alanyl-D-alanine <=> UDP + Undecaprenyl-diphospho-N-acetylmuramoyl--N-acetylglucosamine-L-ala-D-glu-meso-2-6-diaminopimeloyl-D-ala-D-ala | cytosol | 2.4.1.227 | CPS_RS20015 | -
Undecaprenyl-diphospho-N-acetylmuramoyl-(N-acetylglucosamine)- | ATP + NH3 + Undecaprenyl-diphospho-N-acetylmuramoyl--N-acetylglucosamine-L-ala-D-glu-meso-2-6-diaminopimeloyl-D-ala-D-ala => ADP + Phosphate + H+ + Undecaprenyl-diphospho-N-acetylmuramoyl-(N-acetylglucosamine)-L-alanyl-D-glutaminyl-meso-2,6-diaminopimeloyl-D-alanyl-D-alanine | cytosol | 6.3.1.2 | CPS_RS01800 | -
UDP-N-acetyl-D-glucosamine:N-acetyl-alpha-D-muramyl(oyl-L-Ala-gamma-D-Glu-L-Lys-D-Ala-D-Ala)-diphosphoundecaprenol 4-beta-N-acetylglucosaminlytransferase | UDP-N-acetylglucosamine + MurAc(oyl-L-Ala-D-gamma-Glu-L-Lys-D-Ala-D-Ala)-diphospho- undecaprenol <=> UDP + Undecaprenyl-diphospho-N-acetylmuramoyl-(N-acetylglucosamine)-L-alanyl-gamma-D-glutamyl-L-lysyl-D-alanyl-D-alanine | cytosol | 2.4.1.227 | CPS_RS20015 | -
Undecaprenyl-diphospho-N-acetylmuramoyl-(N-acetylglucosamine)-L-alanyl-gamma-D-glutamyl-L-lysyl-D-alanyl-D-alanine:ammonia ligase (ADP-forming) | ATP + NH3 + Undecaprenyl-diphospho-N-acetylmuramoyl-(N-acetylglucosamine)-L-alanyl-gamma-D-glutamyl-L-lysyl-D-alanyl-D-alanine => ADP + Phosphate + H+ + Undecaprenyl-diphospho-N-acetylmuramoyl-(N-acetylglucosamine)-L-alanyl-D-isoglutaminyl-L-lysyl-D-alanyl-D-alanine | cytosol | 6.3.5.- | CPS_RS01800 | -